Pathway: Carbon fixation pathways in prokaryotes - Halobacterium sp. NMX12-1
KEGG pathway hanx00720
Organism: Halobacterium sp. NMX12-1 (Prokaryotes > Archaea > Methanobacteriota > Halobacterium)
Projected from a reference pathway through KEGG orthologs, so not all of it need apply to this organism.
Only part of this genome's gene assignments is listed here.
Class: Metabolism > Energy metabolism

Carbon fixation is an important pathway for autotrophs living in various environments. Plants and cyanobacteria fix CO2 as organic compounds using solar energy mainly by the reductive pentose phosphate cycle (also called Calvin cycle, Calvin-Benson cycle, or Calvin-Benson-Bassham cycle). There are, at least, five additional carbon fixation pathways known to exist in autotrophic bacteria and archaea, which differ in reducing compounds, energy source, and oxygen sensitivity of enzymes. (i) The reductive citric acid cycle (Arnon-Buchanan cycle) is found in microaerophiles and anaerobes, such as green sulfur bacteria. In one complete turn of this cycle, four molecules of CO2 are fixed by the enzymes that are sensitive to oxygen, resulting in the production of one molecule of oxaloacetate, which is itself an intermediate of the cycle. (ii) The reductive acetyl-CoA pathway (Wood-Ljungdahl pathway) is found in strictly anaerobic bacteria and archaea (Proteobacteria, Planctomycetes, Spirochaetes, and Euryarchaeota), some of which are methane-forming. A bifunctional enzyme, carbon monoxide dehydrogenase/acetyl-CoA synthase, catalyzes the reactions from CO2 to CO and from CO2 to a methyl group, and then to generate acetyl-CoA. (iii) The 3-hydroxypropionate bicycle is found in some green non-sulphur bacteria of the family Chloroflexaceae. In one complete turn of this bicycle, three molecules of bicarbonate are converted into one molecule of pyruvate. In addition, this bicycle provides the secondary benefit of useful intermediates for biosynthesis: acetyl-CoA, glyoxylate, and succinyl-CoA. (iv) The hydroxypropionate-hydroxybutyrate cycle is found in aerobic Crenarchaeota, Acidianus, Metallosphaera, and Sulfolobales. Some of the intermediates and the carboxylation reactions are the same as in the 3-hydroxypropionate bicycle. One complete turn of this cycle generates two molecules of acetyl-CoA, one of which is reutilized in the the cycle and the other is removed for cell material biosynthesis. (v) The dicarboxylate-hydroxybutyrate cycle was named after its intermediates: succinate (a kind of dicarboxylate) and hydroxybutyrate. This cycle has been found only in Ignicoccus hospitals, a strictly anaerobic hyperthermophilic archaea. Recent genome study suggests that this cycle may exist in Desulfurococcales (to which Ignicoccus belongs) and Thermoproteales (a taxon close to the origin of archaea). The first half of the cycle, from acetyl-CoA to succinate-CoA, corresponds to the reductive citric acid cycle and the latter half of the cycle, from succinate-CoA to two molecules of acetyl-CoA, corresponds to the hydroxypropionate-hydroxybutyrate cycle.

Reductive citrate cycle (Arnon-Buchanan cycle) (module M00173, partly present)
(1) Acetyl-CoA => Pyruvate. 2 Reduced ferredoxin + Acetyl-CoA + CO2 + 2 H+ <=> 2 Oxidized ferredoxin + Pyruvate + CoA (R01196, EC 1.2.7.1). Catalysed by pyruvate ferredoxin oxidoreductase beta subunit: ABSL23_13605.
(2) Pyruvate => Phosphoenolpyruvate. ATP + Pyruvate + H2O <=> AMP + Phosphoenolpyruvate + Orthophosphate (R00199, EC 2.7.9.2). Catalysed by pyruvate, water dikinase: ppsA (ABSL23_07330).
(3) Phosphoenolpyruvate => Oxaloacetate. Orthophosphate + Oxaloacetate <=> H2O + Phosphoenolpyruvate + CO2 (R00345, EC 4.1.1.31). Catalysed by phosphoenolpyruvate carboxylase: ppc (ABSL23_09565), ppc (ABSL23_16695).
(4) Oxaloacetate => (S)-Malate. (S)-Malate + NAD+ <=> Oxaloacetate + NADH + H+ (R00342, EC 1.1.1.37). Catalysed by malate dehydrogenase: mdh (ABSL23_04655).
(5) (S)-Malate <=> Fumarate. Reaction R01082.
(6) Fumarate <=> Succinate. Quinone + Succinate <=> Hydroquinone + Fumarate (R02164, EC 1.3.5.1). Catalysed by succinate dehydrogenase flavoprotein subunit: ABSL23_12230; succinate dehydrogenase iron-sulfur subunit: ABSL23_00450; succinate dehydrogenase cytochrome b subunit: sdhC (ABSL23_12215).
(7) Succinate => Succinyl-CoA. ATP + Succinate + CoA <=> ADP + Orthophosphate + Succinyl-CoA (R00405, EC 6.2.1.5). Catalysed by succinyl-CoA synthetase alpha subunit: sucD (ABSL23_14280); succinyl-CoA synthetase beta subunit: sucC (ABSL23_14275).
(8) Succinyl-CoA => 2-Oxoglutarate. Reaction R01197.
(9) 2-Oxoglutarate => Isocitrate. Isocitrate + NADP+ <=> 2-Oxoglutarate + CO2 + NADPH + H+ (R00267, EC 1.1.1.42). Catalysed by isocitrate dehydrogenase: icd (ABSL23_01865).
(10) Isocitrate => cis-Aconitate. Isocitrate <=> cis-Aconitate + H2O (R01900, EC 4.2.1.3). Catalysed by aconitate hydratase A / 2-methylisocitrate dehydratase: acnA (ABSL23_16110).
(11) cis-Aconitate => Citrate. Citrate <=> cis-Aconitate + H2O (R01325, EC 4.2.1.3). Catalysed by aconitate hydratase A / 2-methylisocitrate dehydratase: acnA.
(12) Citrate => (3S)-Citryl-CoA. Reaction R01322.
(13) (3S)-Citryl-CoA => Oxaloacetate + Acetyl-CoA. Reaction R00354.

Further reactions
- (S)-Methylmalonyl-CoA => (R)-Methylmalonyl-CoA. (R)-Methylmalonyl-CoA <=> (S)-Methylmalonyl-CoA (R02765, EC 5.1.99.1). Catalysed by methylmalonyl-CoA/ethylmalonyl-CoA epimerase: mce (ABSL23_07585).
- (R)-Methylmalonyl-CoA <=> Succinyl-CoA (R00833, EC 5.4.99.2). Catalysed by methylmalonyl-CoA mutase, C-terminal domain: ABSL23_07460.
- Acetoacetyl-CoA => Acetyl-CoA. 2 Acetyl-CoA <=> CoA + Acetoacetyl-CoA (R00238, EC 2.3.1.9). Catalysed by acetyl-CoA C-acetyltransferase: ABSL23_00680, ABSL23_07480, ABSL23_10525.
